EMBL GEMs Mycoplasma glycophilum ATCC 35277: Tyrosine, Tryptophan, and Phenylalanine Metabolism
Organism: Mycoplasma glycophilum ATCC 35277
8 reactions.
The model file names no subsystems; reactions are grouped by the subsystem or pathway that their identifiers have in BiGG, VMH, KEGG or MetaCyc, so a group may be only a fragment of its pathway.

reaction | equation | compartment | EC | gene rule | PMID
PHETA1: Phenylalanine transaminase | 2-Oxoglutarate + L-Phenylalanine <=> L-Glutamate + Phenylpyruvate | cytosol | 2.6.1.9 | - | -
TYRTA: Tyrosine transaminase | 2-Oxoglutarate + L-Tyrosine <=> 3-(4-Hydroxyphenyl)pyruvate + L-Glutamate | cytosol | 2.6.1.1, 2.6.1.5, 2.6.1.57 | - | -
SHKK: Shikimate kinase | ATP + Shikimate => ADP + H+ + Shikimate 5-phosphate | cytosol | 2.7.1.71 | - | -
PSCVT: 3-phosphoshikimate 1-carboxyvinyltransferase | Phosphoenolpyruvate + Shikimate 5-phosphate <=> 5-O-(1-Carboxyvinyl)-3-phosphoshikimate + Phosphate | cytosol | 2.5.1.19 | - | -
CHORS: Chorismate synthase | 5-O-(1-Carboxyvinyl)-3-phosphoshikimate => Chorismate + Phosphate | cytosol | 4.2.3.5 | - | -
CHORM: Chorismate mutase | Chorismate => Prephenate | cytosol | 5.4.99.5 | - | -
PPND: Prephenate dehydrogenase | Nicotinamide adenine dinucleotide + Prephenate => 3-(4-Hydroxyphenyl)pyruvate + CO2 + Nicotinamide adenine dinucleotide - reduced | cytosol | 1.3.1.12 | - | -
PPNDH: Prephenate dehydratase | H+ + Prephenate => CO2 + H2O + Phenylpyruvate | cytosol | 4.2.1.91 | - | -